One subsystem of AGORA2 Bacillus cereus VD131, a genome-scale metabolic model of Bacillus cereus VD131, version 2.01: 50 reactions and 86 genes.

1. 5-deoxyadenosine nuclosidase
   5-Deoxyadenosine + H2O → 5-deoxyribose + Adenine  (cytosol)

2. acetylornithine transaminase, EC 2.6.1.11
   N(2)-acetyl-L-ornithine + 2-Oxoglutarate ⇌ 2-acetamido-5-oxopentanoate + L-glutamate  (cytosol)
   Genes: 1053232.3.4377_7.peg

3. glutamate 5-kinase, EC 2.7.2.11
   ATP + L-glutamate → ADP + L-Glutamate 5-phosphate  (cytosol)
   Genes: 1053232.3.3160.peg

4. Glutamate-5-semialdehyde dehydrogenase, reversible, EC 1.2.1.41
   L-Glutamate 5-phosphate + H+ + NADPH ⇌ L-Glutamate 5-semialdehyde + NADP+ + phosphate  (cytosol)
   Genes: 1053232.3.3159.peg

5. ornithine transacetylase, EC 2.3.1.35
   N(2)-acetyl-L-ornithine + L-glutamate ⇌ N-acetyl-L-glutamate(2-) + Ornithine  (cytosol)
   Genes: 1053232.3.2437_17.peg

6. acetylglutamate kinase, EC 2.7.2.8
   N-acetyl-L-glutamate(2-) + ATP → N-acetyl-L-gamma-glutamyl phosphate(3-) + ADP  (cytosol)
   Genes: 1053232.3.4376_19_1.peg

7. L-Arginine:glycine amidinotransferase
   4-Aminobutanoate + L-arginine ⇌ 4-Guanidinobutanoate + Ornithine  (cytosol)
   Genes: IIS_RS08150 or IIS_RS22220

8. 4-Guanidinobutanoate amidinohydrolase
   4-Guanidinobutanoate + H2O ⇌ 4-Aminobutanoate + Urea  (cytosol)
   Genes: IIS_RS28300

9. ornithine cyclodeaminase, EC 4.3.1.12
   Ornithine → Ammonium + L-proline  (cytosol)
   Genes: 1053232.3.1112.peg

10. L-ProlineNADP+ 5-oxidoreductase, EC 1.5.1.2
   NADP+ + L-proline ⇌ 1-Pyrroline-5-carboxylate + 2 H+ + NADPH  (cytosol)
   Genes: (WP_016108650.1 or WP_000027276.1 or IIS_RS20510 or WP_000956243.1 or IIS_RS05910 or IIS_RS26415) or IIS_RS27475

11. L-Proline,2-oxoglutarate:oxygen oxidoreductase (4-hydroxylating), EC 1.14.11.2
   2-Oxoglutarate + O2 + L-proline → trans-4-hydroxy-L-proline + CO2 + Succinate  (cytosol)
   Genes: IIS_RS27005

12. trans-4-Hydroxy-L-proline 2-epimerase, EC 5.1.1.8
   trans-4-hydroxy-L-proline ⇌ cis-4-Hydroxy-D-proline  (cytosol)
   Genes: IIS_RS19710

13. cis-4-Hydroxy-D-proline:oxygen oxidoreductase (deaminating), EC 1.4.3.3
   cis-4-Hydroxy-D-proline + O2 → 1-Pyrroline-4-hydroxy-2-carboxylate + Hydrogen peroxide + H+  (cytosol)
   Genes: IIS_RS19715

14. 1-Pyrroline-4-hydroxy-2-carboxylate aminohydrolase (decyclizing), EC 3.5.4.22
   1-Pyrroline-4-hydroxy-2-carboxylate + H2O + H+ ⇌ 2,5-Dioxopentanoate + Ammonium  (cytosol)
   Genes: IIS_RS19700 or IIS_RS26285

15. Proline dehydrogenase (trans-4-Hydroxy-L-proline), EC 1.5.99.8
   trans-4-hydroxy-L-proline + FAD ⇌ L-1-Pyrroline-3-hydroxy-5-carboxylate + FADH2 + H+  (cytosol)
   Genes: IIS_RS02895 or IIS_RS01850

16. L-ProlineNAD+ 5-Oxidoreductase, EC 1.5.1.2, 1.5.99.8
   NAD+ + L-proline → 1-Pyrroline-5-carboxylate + 2 H+ + NADH  (cytosol)
   Genes: IIS_RS26415 or IIS_RS05910 or WP_000956243.1 or IIS_RS20510 or WP_016108650.1 or WP_000027276.1

17. Proline Dehydrogenase, EC 1.5.-.-, 1.5.99.8
   FAD + L-proline → 1-Pyrroline-5-carboxylate + FADH2 + H+  (cytosol)
   Genes: IIS_RS02895 or IIS_RS01850

18. proline racemase, EC 5.1.1.4
   L-proline ⇌ D-proline  (cytosol)
   Genes: (WP_016108577.1 or WP_001025533.1 or WP_000868664.1) or IIS_RS19710

19. ornithine transaminase, EC 2.6.1.13
   2-Oxoglutarate + Ornithine → L-Glutamate 5-semialdehyde + L-glutamate  (cytosol)
   Genes: IIS_RS11670

20. Adenosylmethionine Decarboxylase, EC 4.1.1.50
   S-Adenosyl-L-methionine + H+ → S-Adenosylmethioninamine + CO2  (cytosol)
   Genes: IIS_RS03740 or IIS_RS28700

21. allophanate hydrolase, EC 3.5.1.54
   Allophanate + H2O + 3 H+ → 2 CO2 + 2 Ammonium  (cytosol)
   Genes: IIS_RS20945 and IIS_RS20940

22. amidase, EC 3.5.1.4
   4-Guanidinobutanamide + H2O → 4-Guanidinobutanoate + Ammonium  (cytosol)
   Genes: IIS_RS25905

23. amidase, EC 3.5.1.4
   H2O + 2-Phenylacetamide → Ammonium + phenylacetate  (cytosol)
   Genes: IIS_RS25905

24. amidase, EC 3.5.1.4
   Acetamide + H2O → Acetate + Ammonium  (cytosol)
   Genes: IIS_RS25905

25. amidase, EC 3.5.1.4
   Acrylamide + H2O → acrylate + Ammonium  (cytosol)
   Genes: IIS_RS25905

26. Arginine deiminase, EC 3.5.3.6
   L-arginine + H2O → L-citrulline + Ammonium  (cytosol)
   Genes: (IIS_RS06840 or WP_000682324.1) or (IIS_RS06840 or WP_000682324.1)

27. arginine decarboxylase, EC 4.1.1.19
   L-arginine + H+ → agmatinium(2+) + CO2  (cytosol)
   Genes: WP_000084886.1 or WP_001072284.1 or IIS_RS25510

28. Agmantine deiminase, EC 3.5.3.12
   agmatinium(2+) + H2O → N-Carbamoylputrescine + Ammonium  (cytosol)
   Genes: WP_000758193.1 or WP_016108407.1

29. agmatinase, EC 3.5.3.11
   agmatinium(2+) + H2O → Putrescine + Urea  (cytosol)
   Genes: WP_001209829.1 or IIS_RS04515

30. Spermidine:putrescine 4-aminobutyltransferase
   Putrescine + Spermidine ⇌ trimethylenediaminium + Homospermidine  (cytosol)
   Genes: (WP_000103906.1 or IIS_RS27105) or WP_000504769.1

31. Putrescine:putrescine 4-aminobutyltransferase (ammonia-forming)
   2 Putrescine ⇌ Homospermidine + Ammonium  (cytosol)
   Genes: WP_000103906.1 or IIS_RS27105

32. Putrescine Transaminase, EC 2.6.1.29
   2-Oxoglutarate + Putrescine → 4-Aminobutanal + L-glutamate  (cytosol)
   Genes: IIS_RS12725 or WP_000537092.1

33. Carbamate kinase, EC 2.7.2.2
   ATP + CO2 + Ammonium ⇌ ADP + Carbamoyl phosphate + 2 H+  (cytosol)
   Genes: WP_000113957.1 or IIS_RS06855

34. N-acetylornithine carbamoyltransferase, EC 2.1.3.9
   N(2)-acetyl-L-ornithine + Carbamoyl phosphate → N-Acetyl-L-citrulline + phosphate  (cytosol)
   Genes: WP_000019759.1 or WP_016108828.1 or IIS_RS22230 or IIS_RS23660

35. Creatinine iminohydrolase
   creatinine + H2O + H+ ⇌ N-Methylhydantoin + Ammonium  (cytosol)
   Genes: IIS_RS26295

36. L-Erythro-4-Hydroxyglutamate:2-Oxoglutarate Aminotransferase, EC 2.6.1.1
   2-Oxoglutarate + erythro-4-hydroxy-L-glutamate(1-) → 4-hydroxy-2-oxoglutarate(2-) + L-glutamate  (cytosol)
   Genes: WP_000761566.1 or IIS_RS20800 or IIS_RS01855 or IIS_RS24190 or IIS_RS15615 or IIS_RS13670 or WP_016108600.1

37. gamma-glutamyl-gamma aminobutyric acid dehydrogenase, EC 1.2.1.-
   gamma-glutamyl-gamma-butyraldehyde + H2O + NADP+ ⇌ gamma-glutamyl-gamma aminobutyric acid + 2 H+ + NADPH  (cytosol)
   Genes: IIS_RS24420 or IIS_RS17680 or WP_016108382.1 or WP_000414844.1

38. gamma-glutamyl-gamma-aminobutyric acid hydrolase, EC 3.5.1.94
   gamma-glutamyl-gamma aminobutyric acid + H2O → 4-Aminobutanoate + L-glutamate  (cytosol)
   Genes: WP_002104523.1

39. Gamma-glutamyl-gamma aminobutyric acid dehydrogenase, NAD, EC 1.2.1.-
   gamma-glutamyl-gamma-butyraldehyde + H2O + NAD+ ⇌ gamma-glutamyl-gamma aminobutyric acid + 2 H+ + NADH  (cytosol)
   Genes: WP_016108382.1 or WP_000414844.1 or IIS_RS24420 or IIS_RS17680

40. Glutathionylspermidine synthetase, EC 6.3.1.8
   ATP + Reduced glutathione + Spermidine → ADP + Glutathionylspermidine + H+ + phosphate  (cytosol)
   Genes: WP_000287859.1 or WP_016108099.1

41. S-Adenosyl-L-methionine:[myelin-basic-protein]-arginine N-omega methyltransferase
   S-Adenosyl-L-methionine + [Myeline basic protein] L-arginine ⇌ S-Adenosyl-L-homocysteine + H+ + [Myeline basic protein] N(omega)-methyl-L-arginine  (cytosol)
   Genes: WP_000649705.1

42. methylthioadenosine nucleosidase, EC 3.2.2.16
   5-Methylthioadenosine + H2O → 5-Methylthio-D-ribose + Adenine  (cytosol)
   Genes: (IIS_RS27705 or IIS_RS19880 or IIS_RS14870 or WP_000859247.1 or IIS_RS18375) and (IIS_RS14870 or WP_000742447.1 or IIS_RS18375 or IIS_RS27705 or IIS_RS19880)

43. 5-methylthioribose kinase, EC 2.7.1.100
   5-Methylthio-D-ribose + ATP → 5-Methylthio-5-deoxy-D-ribose 1-phosphate + ADP + H+  (cytosol)
   Genes: (IIS_RS25900 or IIS_RS06710) or (WP_016107434.1 or WP_016109051.1)

44. 5-Methylthioribose-1-Phosphate Isomerase, EC 5.3.1.23
   5-Methylthio-5-deoxy-D-ribose 1-phosphate ⇌ 5-Methylthio-5-deoxy-D-ribulose 1-phosphate  (cytosol)
   Genes: IIS_RS06715 or IIS_RS25895

45. 5-Methylthio-5-Deoxy-D-Ribulose 1-Phosphate Dehydratase, EC 4.2.1.109
   5-Methylthio-5-deoxy-D-ribulose 1-phosphate → 2,3-diketo-5-methylthio-1-phosphopentane + H2O  (cytosol)
   Genes: WP_000811318.1 or IIS_RS25925

46. Nitric Oxide Synthase (Intermediate Forming), EC 1.14.13.39
   L-arginine + H+ + NADPH + O2 → H2O + NADP+ + N-(omega)-Hydroxyarginine  (cytosol)
   Genes: IIS_RS04885 or WP_000047638.1

47. N-(omega)-Hydroxyarginine,NADPH:oxygen oxidoreductase (nitric-oxide-forming), EC 1.14.13.165
   NADPH + 2 N-(omega)-Hydroxyarginine + 2 O2 → 2 L-citrulline + 2 H2O + H+ + NADP+ + 2 Nitric oxide  (cytosol)
   Genes: WP_000047638.1 or IIS_RS04885

48. Succinylarginine dihydrolase, EC 2.6.1.69
   2 H2O + 2 H+ + N2-Succinyl-L-arginine → CO2 + 2 Ammonium + N2-Succinyl-L-ornithine  (cytosol)
   Genes: WP_000682324.1 or IIS_RS06840

49. Spermidine acetyltransferase, EC 2.3.1.57
   Acetyl-CoA + Spermidine → N(1)-acetylspermidinium(2+) + CoA + H+  (cytosol)
   Genes: WP_000076822.1 or IIS_RS03235

50. Spermidine acetyltransferase (N8), EC 2.3.1.57, 2.6.1.29
   Acetyl-CoA + Spermidine → CoA + H+ + N(8)-acetylspermidinium(2+)  (cytosol)
   Genes: WP_000076822.1 or IIS_RS03235

Genes: IIS_RS19700, IIS_RS26285, IIS_RS28300, IIS_RS19710, IIS_RS19715, 1053232.3.4376_19_1.peg, WP_000019759.1, WP_016108828.1, IIS_RS22230, IIS_RS23660, 1053232.3.4377_7.peg, IIS_RS03740, IIS_RS28700, WP_000758193.1, WP_016108407.1, WP_001209829.1, IIS_RS04515, IIS_RS20945, IIS_RS20940, IIS_RS25905, IIS_RS08150, IIS_RS22220, IIS_RS06840, WP_000682324.1, WP_000084886.1, WP_001072284.1, IIS_RS25510, WP_000113957.1, IIS_RS06855, IIS_RS26295, WP_000761566.1, IIS_RS20800, IIS_RS01855, IIS_RS24190, IIS_RS15615, IIS_RS13670, WP_016108600.1, 1053232.3.3159.peg, IIS_RS24420, IIS_RS17680, WP_016108382.1, WP_000414844.1, WP_002104523.1, 1053232.3.3160.peg, WP_000287859.1, WP_016108099.1, WP_000649705.1, WP_000811318.1, IIS_RS25925, IIS_RS27705, IIS_RS19880, IIS_RS14870, WP_000859247.1, IIS_RS18375, WP_000742447.1, IIS_RS06715, IIS_RS25895, IIS_RS25900, IIS_RS06710, WP_016107434.1, WP_016109051.1, IIS_RS04885, WP_000047638.1, 1053232.3.1112.peg, IIS_RS11670, 1053232.3.2437_17.peg, WP_016108650.1, WP_000027276.1, IIS_RS20510, WP_000956243.1, IIS_RS05910, IIS_RS26415, IIS_RS27475, IIS_RS27005, IIS_RS02895, IIS_RS01850, WP_016108577.1, WP_001025533.1, WP_000868664.1, WP_000103906.1, IIS_RS27105, WP_000504769.1, IIS_RS12725, WP_000537092.1, WP_000076822.1, IIS_RS03235

Subsystem: Arginine and proline metabolism